One subsystem of reduced_model_S11 (LewisLabUCSD/iCHO3K), a genome-scale metabolic model of an organism or community that the file does not name: 101 reactions and 508 genes.

- H+ + thiosulfate + hydrogen cyanide <-> sulfurous acid + thiocyanate in the mitochondrion. thiosulfate cyanide transsulfurase, encoded by Tst.
- thiosulfate + hydrogen cyanide <-> H+ + sulfite + thiocyanate in the mitochondrion. Cyanide sulfurtransferase, mitochondrial (EC 2.8.1.1), encoded by Tst.
- H+ + oxalatosuccinate(3-) <-> 2-oxoglutarate + co2 in the cytosol. oxalosuccinate carboxy-lyase (EC 1.1.1.42), encoded by Idh1 or LOC100761102.
- pyruvate + H+ + lipoamide c8h15nos2 -> co2 + s-acetyldihydrolipoamide in the mitochondrion. Pyruvate dehydrogenase (lipoamide) (EC 1.2.4.1), encoded by Pdhx and (Pdha1 or LOC100772790) and Pdhb.
- CoA + s-acetyldihydrolipoamide -> acetyl-coa + dihydrolipoamide c8h17nos2 in the mitochondrion. Pyruvate dehydrogenase (dihydrolipoamide acetyltransferase) (EC 2.3.1.12, 2.3.1.168), encoded by Dlat.
- succinyl-coa + dihydrolipoamide c8h17nos2 <-> CoA + s-succinyldihydrolipoamide in the mitochondrion. Oxoglutarate dehydrogenase (dihydrolipoamide S-succinyltransferase) (EC 2.3.1.61), encoded by Dlst.
- lipoamide c8h15nos2 + 3-carboxy-1-hydroxypropyl-thpp <-> thiamine diphosphate + s-succinyldihydrolipoamide in the mitochondrion. 2-oxoglutarate dehydrogenase E1 component (EC 1.2.4.2), encoded by Ogdh or Ogdhl or Dhtkd1.
- H+ + 2-oxoglutarate + thiamine diphosphate -> co2 + 3-carboxy-1-hydroxypropyl-thpp in the mitochondrion. 2-oxoglutarate dehydrogenase E1 component (EC 1.2.4.2), encoded by Ogdh or Ogdhl or Dhtkd1.
- NAD+ + isocitrate <-> H+ + NADH + oxalatosuccinate(3-) in the mitochondrion. isocitrate dehydrogenase (NAD), encoded by Idh3a and Idh3b and Idh3g.
- H+ + oxalatosuccinate(3-) <-> 2-oxoglutarate + co2 in the mitochondrion. oxalosuccinate carboxy-lyase (mitochondrial) (EC 1.1.1.42), encoded by Idh2 or LOC100764431.
- H+ + 2-oxoglutarate + lipoamide c8h15nos2 -> co2 + s-succinyldihydrolipoamide in the mitochondrion. 2-oxoglutarate:[dihydrolipoyllysine-residue succinyltransferase]-lipoyllysine 2-oxidoreductase (decarboxylating, acceptor-succinylating) EC:1.2.4.2, encoded by Ogdh.
- NADP+ + isocitrate <-> H+ + NADPH + oxalatosuccinate(3-) in the mitochondrion. Isocitrate:NADP+ oxidoreductase (decarboxylating) Citrate cycle (TCA cycle) EC:1.1.1.42, encoded by Idh1 or Idh2.
- NADP+ + glycerol -> H+ + NADPH + d-glyceraldehyde in the mitochondrion. Glyceraldehyde oxidoreductase (NADP), mitochondrial (EC 1.1.1.2, 1.1.1.21, 1.1.1.372), encoded by Akr1a1 or Akr1b1.
- h2o + NAD+ + d-glyceraldehyde -> 2 H+ + NADH + d-glycerate in the mitochondrion. Alcohol dehydrogenase (glycerol), mitochondria (EC 1.2.1.3), encoded by LOC100757658 or Aldh2 or Aldh1b1 or Aldh9a1 or Aldh7a1.
- atp c10h12n5o13p3 + d-glycerate -> H+ + adp c10h12n5o10p2 + 3-phospho-d-glycerate in the mitochondrion. ATP:(R)-glycerate 3-phosphotransferase Glycine, serine and threonine metabolism EC:2.7.1.31, encoded by Glyctk.
- NAD+ + methanol <-> H+ + NADH + formaldehyde in the cytosol. alcohol dehydrogenase (methanol) (EC 1.1.1.244), encoded by LOC100767633 or LOC100756617 or LOC100760081 or LOC100767061 or Adh7 or Adh5 or Adhfe1 or LOC100773005.
- reduced glutathione + formaldehyde <-> s-(hydroxymethyl)glutathione(1-) in the cytosol. S-(hydroxymethyl)glutathione synthase, no gene assigned.
- NAD+ + s-(hydroxymethyl)glutathione(1-) <-> H+ + NADH + s-formylglutathione in the cytosol. S-(hydroxymethyl)glutathione dehydrogenase, encoded by Adh5.
- h2o + atp c10h12n5o13p3 -> H+ + adp c10h12n5o10p2 + phosphate in the peroxisome. ATPase, encoded by Atad1.
- 2 hydrogen peroxide -> 2 h2o + o2 in the peroxisome. catalase A, peroxisomal (EC 1.11.1.21, 1.11.1.6), encoded by Cat.
- spermidine + l-lysinium(1+) <-> 2 H+ + 1 3 diaminopropane c3h12n2 + deoxyhypusine in the cytosol. Deoxyhypusine Synthase, encoded by Dhps.
- s-adenosyl-l-methionine + dna cytosine <-> s-adenosyl-l-homocysteine + dna 5-methylcytosine + H+ in the nucleus. DNA (cytosine-5-)-methyltransferase (EC 2.1.1.37), encoded by LOC100760192 or LOC100751727.
- H+ + NADPH + FAD -> NADP+ + FADH2 in the cytosol. flavin reductase (NADPH) (EC 1.5.1.30, 1.5.1.45), encoded by Blvrb or Blvra.
- NADH + 2 ferricytochrome b5 -> H+ + NAD+ + 2 ferrocytochrome b5 in the endoplasmic reticulum. NADH:ferricytochrome-b5 oxidoreductase, encoded by LOC100773531 or LOC100752211 or LOC100765093.
- NADPH + 2 ferricytochrome b5 -> H+ + NADP+ + 2 ferrocytochrome b5 in the endoplasmic reticulum. NADPH:ferricytochrome-b5 oxidoreductase, encoded by LOC100760537.
- H+ + NADP+ + 2 reduced <-> NADPH + 2 oxidized in the mitochondrion. Ferredoxin:NADP+ Oxidoreductase, encoded by Fdxr.
- 2 H+ + atp c10h12n5o13p3 + propionate (n-c3:0) -> diphosphate + propinol adenylate in the mitochondrion. Propanoate:CoA Synthase, mitochondrial, encoded by Acss2 or Aacs.
- CoA + propinol adenylate <-> 2 H+ + propanoyl-coa + amp c10h12n5o7p in the mitochondrion. Propinol adenylate:CoA ligase (AMP-forming), encoded by Acss2 or Aacs.
- ubiquinone-10 + propanoyl-coa -> ubiquinol-10 + acryloyl-coa(4-) in the mitochondrion. Propanoyl Coenzyme A: (Acceptor) 2, 3-Oxidoreductase, encoded by Acadm.
- h2o + inorganic triphosphate -> H+ + diphosphate + phosphate in the cytosol. inorganic triphosphatase (EC 3.6.1.25), no gene assigned.
- h2o + diphosphate -> H+ + 2 phosphate in the endoplasmic reticulum. inorganic diphosphatase, endoplasmic reticulum (EC 3.6.1.1), encoded by G6pc2 or G6pc3 or G6pc1.
- h2o + diphosphate -> H+ + 2 phosphate in the nucleus. inorganic diphosphatase, nuclear (EC 3.6.1.1), encoded by Lhpp.
- hydrogen peroxide + methanol -> 2 h2o + formaldehyde in the cytosol. Peroxidase (multiple substrates) (EC 1.11.1.21, 1.11.1.6, 1.11.1.7), encoded by Prdx6 or Epx.
- atp c10h12n5o13p3 + CoA + rtotal c -> amp c10h12n5o7p + diphosphate + rtotalcoa c in the cytosol. R group phosphotase 1, no gene assigned.
- atp c10h12n5o13p3 + CoA + r total 3 position -> amp c10h12n5o7p + diphosphate + rtotal3coa c in the cytosol. R group phosphotase 3, no gene assigned.
- glycine + succinyl-coa <-> CoA + 2-amino-3-oxoadipate in the mitochondrion. Succinyl Coenzyme A:Glycine C-Succinyl-Transferase (Decarboxylating), encoded by Alas1 or Alas2.
- H+ + 2-amino-3-oxoadipate <-> co2 + 5-amino-4-oxopentanoate in the mitochondrion. Succinyl Coenzyme A:Glycine C-Succinyl-Transferase (Decarboxylating), encoded by Alas1 or Alas2.
- citrate <-> h2o + cis-aconitate(3-); (1z)-prop-1-ene-1,2,3-tricarboxylat in the mitochondrion. citrate hydro-lyase Citrate cycle (TCA cycle) / Glyoxylate and dicarboxylate metabolism EC:4.2.1.4, encoded by Aco2 or Aco1.
- isocitrate <-> h2o + cis-aconitate(3-); (1z)-prop-1-ene-1,2,3-tricarboxylat in the mitochondrion. isocitrate hydro-lyase Citrate cycle (TCA cycle) / Glyoxylate and dicarboxylate metabolism EC:4.2.1.3, encoded by Aco2 or Aco1.
- h2o + lactose-6p <-> phosphate + lactose c12h22o11 in the extracellular space. Lactose 6-phosphate galactohydrolase, encoded by Glb1.
- h2o + NAD+ + d-glyceraldehyde -> 2 H+ + NADH + d-glycerate in the cytosol. Alcohol dehydrogenase (glycerol), encoded by LOC100757658 or Aldh2 or Aldh1b1 or Aldh9a1 or Aldh7a1.
- atp c10h12n5o13p3 + sedoheptulose 7-phosphate -> H+ + adp c10h12n5o10p2 + sedoheptulose 1,7-bisphosphate(4-) in the cytosol. Phosphofructokinase (s7p), encoded by Pfkp or Pfkl or Pfkm.
- sedoheptulose 1,7-bisphosphate(4-) <-> dihydroxyacetone phosphate + d-erythrose 4-phosphate in the cytosol. Sedoheptulose 1,7-bisphosphate:D-glyceraldehyde-3-phosphate-lyase, encoded by Aldoa or Aldob or Aldoc.
- Uridine 5'-triphosphate + sedoheptulose 7-phosphate -> H+ + udp c9h11n2o12p2 + sedoheptulose 1,7-bisphosphate(4-) in the cytosol. Phosphofructokinase (s7p:UTP), encoded by Pfkp or Pfkl or Pfkm.
- isocitrate + NADP+ <-> H+ + NADPH + oxalatosuccinate(3-) in the peroxisome. Isocitrate:NADP+ oxidoreductase (decarboxylating) Citrate cycle (TCA cycle) EC:1.1.1.42, encoded by Idh1 or Idh2.
- H+ + oxalatosuccinate(3-) <-> 2-oxoglutarate + co2 in the peroxisome. oxalosuccinate carboxy-lyase (peroxisomal) (EC 1.1.1.42), encoded by Idh1 or LOC100761102.
- h2o + NADP+ + phenylacetaldehyde <-> 2 H+ + NADPH + phenylacetic acid in the mitochondrion. Aldehyde:NADP+ oxidoreductase Phenylalanine metabolism EC:1.2.1.5 (EC 1.2.1.19), encoded by Aldh1b1 or Aldh2 or Aldh4a1 or Aldh5a1 or Aldh6a1 or LOC100755596 or LOC100757371 or Aldh1a3.
- h2o + NAD+ + phenylacetaldehyde <-> 2 H+ + NADH + phenylacetic acid in the mitochondrion. Aldehyde dehydrogenase (phenylacetaldehyde, NAD) (EC 1.2.1.39, 1.2.1.5), encoded by Aldh1a3 or LOC100755596 or LOC100761706 or LOC100768654 or LOC100757658 or LOC100757371 or LOC100768367 or Aldh7a1 or Aldh9a1 or Aldh3b2 or Aldh1a2 or LOC100756470 or Aldh8a1.
- h2o + galactosylglycerol <-> d-galactose + glycerol in the extracellular space. Galactosylglycerol galactohydrolase (EC 3.2.1.22), encoded by Gla.
- h2o + gm1-pool <-> d-galactose + gm2-pool in the extracellular space. D-Galactosyl-N-acetyl-D-galactosaminyl-(N-acetylneuraminyl)-D- galactosyl-D-glucosylceramide galactohydrolase EC:3.2.1.23, encoded by Glb1.
- H+ + l-glutamate(1-) + 3-Cyano-L-alanine <-> h2o + gamma-glutamyl-beta-cyanoalanine in the extracellular space. (5-Glutamyl)-peptide:amino-acid 5-glutamyltransferase (EC 2.3.2.2), encoded by Ggt1 or Ggt5 or Ggt6 or Ggt7.
- H+ + l-glutamate(1-) + 3-Cyano-L-alanine <-> co2 + h2o + gamma-glutamyl-3-aminopropiononitrile in the extracellular space. (5-Glutamyl)-peptide:amino-acid 5-glutamyltransferase (EC 2.3.2.2), encoded by Ggt1 or Ggt5 or Ggt6 or Ggt7.
- h2o + 3-ketolactose <-> d-glucose + 3-keto-beta-d-galactose in the extracellular space. 3-Ketolactose galactohydrolase (EC 3.2.1.23), encoded by Glb1.
- h2o + NAD+ + 3,4-dihydroxymandelaldehyde <-> 2 H+ + NADH + 3,4-dihydroxymandelate in the mitochondrion. 3,4-Dihydroxymandelaldehyde:NAD+ oxidoreductase Tyrosine metabolism EC:1.2.1.5, encoded by Aldh2 or LOC100757371 or Aldh1b1 or LOC100755596 or Aldh1a3.
- h2o + NADP+ + 3,4-dihydroxymandelaldehyde <-> 2 H+ + NADPH + 3,4-dihydroxymandelate in the mitochondrion. 3,4-Dihydroxymandelaldehyde:NADP+ oxidoreductase Tyrosine metabolism EC:1.2.1.5, encoded by LOC100755596 or LOC100757371 or Aldh3b2 or Aldh1a3.
- h2o + NAD+ + 3-methoxy-4-hydroxyphenylacetaldehyde <-> 2 H+ + NADH + homovanillate in the mitochondrion. 3-Methoxy-4-hydroxyphenylacetaldehyde:NAD+ oxidoreductase (EC 1.2.1.5), encoded by LOC100755596 or LOC100757371 or Aldh3b2 or Aldh1a3.
- h2o + NADP+ + 3-methoxy-4-hydroxyphenylacetaldehyde <-> 2 H+ + NADPH + homovanillate in the mitochondrion. 3-Methoxy-4-hydroxyphenylacetaldehyde:NADP+ oxidoreductase Tyrosine metabolism EC:1.2.1.5, encoded by Aldh2 or LOC100757371 or Aldh1b1 or LOC100755596 or Aldh1a3.
- h2o + NAD+ + 3-methoxy-4-hydroxyphenylglycolaldehyde <-> 2 H+ + NADH + 3-methoxy-4-hydroxymandelate in the mitochondrion. 3-Methoxy-4-hydroxyphenylglycolaldehyde:NAD+ oxidoreductase Tyrosine metabolism EC:1.2.1.5, encoded by Aldh2 or LOC100757371 or Aldh1b1 or LOC100755596 or Aldh1a3.
- h2o + NADP+ + 3-methoxy-4-hydroxyphenylglycolaldehyde <-> 2 H+ + NADPH + 3-methoxy-4-hydroxymandelate in the mitochondrion. 3-Methoxy-4-hydroxyphenylglycolaldehyde:NADP+ oxidoreductase Tyrosine metabolism EC:1.2.1.5, encoded by Aldh2 or LOC100757371 or Aldh1b1 or LOC100755596 or Aldh1a3.
- h2o + formamidopyrimidine nucleoside triphosphate <-> 5 H+ + formate + 2,5-diaminopyrimidine nucleoside triphosphate in the cytosol. Formamidopyrimidine nucleoside triphosphate 7,8-8,9-dihydrolase (EC 3.5.4.16), encoded by Gch1.
- h2o + 3-hydroxyisobutyryl coenzyme a -> CoA + H+ + 3-hydroxy-2-methylpropanoate in the mitochondrion. 3-Hydroxy-2-Methylpropanoyl Coenzyme A Hydrolase, encoded by Hibch.
- l-proline + ubiquinol-10 <-> 5 H+ + 1-pyrroline-5-carboxylate + ubiquinone-10 in the mitochondrion. L-Proline: (Acceptor) Oxidoreductase, encoded by Prodh.
- NADP+ + l-gulonate <-> H+ + NADPH + d-glucuronate in the cytosol. RE0383, encoded by Akr1a1 or Akr1b1.
- H+ + hydrogen peroxide + thiocyanate <-> h2o + hypothiocyanite in the cytosol. RE0702, encoded by Lpo.
- H+ + hydrogen peroxide + chloride <-> h2o + hypochlorous acid in the cytosol. RE2513 (EC 1.11.2.2), encoded by Tpo or Prdx6.
- h2o + gama-cehc-glucuronide <-> H+ + d-glucuronate + gama-carboxyethyl-hydroxychroman in the lysosome. RE2541, encoded by Gusb.
- h2o + alpha-cehc-glucuronide <-> H+ + d-glucuronate + alpha-Cehc in the lysosome. RE3381, encoded by Gusb.
- H+ + NADPH + ubiquinone-10 -> NADP+ + ubiquinol-10 in the cytosol. NAD(P)H quinone dehydrogenase 1, encoded by Txnrd1 or Nqo1.
- H+ + NADH + ubiquinone-10 -> NAD+ + ubiquinol-10 in the cytosol. NAD(P)H quinone dehydrogenase 2, encoded by Txnrd1 or Nqo1.
- H+ + lipoamide c8h15nos2 + 2 oxoadipate c6h6o5 -> co2 + s-glutaryldihydrolipoamide in the mitochondrion. 2-Oxoadipate:lipoamde 2-oxidoreductase(decarboxylating and acceptor-succinylating) (EC 1.2.4.2), encoded by Ogdh or Ogdhl or Dhtkd1.
- CoA + s-glutaryldihydrolipoamide -> dihydrolipoamide c8h17nos2 + glutaryl coenzyme a in the mitochondrion. Glutaryl-CoA:dihydrolipoamide S-succinyltransferase Lysine degradation EC:2.3.1.61, encoded by Dlst.
- h2o + NAD+ + 2-methyl-3-oxopropanoate <-> 2 H+ + NADH + methylmalonate in the cytosol. (S)-Methylmalonate semialdehyde:NAD+ oxidoreductase (EC 1.2.1.3), encoded by LOC100757658 or Aldh2 or Aldh1b1 or Aldh9a1 or Aldh7a1.
- h2o + o2 + 2-methyl-3-oxopropanoate -> H+ + hydrogen peroxide + methylmalonate in the cytosol. (S)-Methylmalonate semialdehyde:oxygen oxidoreductase (EC 1.2.3.1), encoded by LOC100765484 or LOC113830655.
- h2o + hydroxidodioxidosulfidosulfate(1-) -> 2 H+ + sulfate + hydrosulfide in the cytosol. Spontaneous reaction, no gene assigned.
- h2o + [pyruvate dehydrogenase (acetyl-transferring)] phosphate -> phosphate + [pyruvate dehydrogenase (acetyl-transferring)] in the cytosol. [Pyruvate Dehydrogenase (Lipoamide)]-Phosphate Phosphohydrolase, encoded by Pdp1 or Pdp2.
- atp c10h12n5o13p3 + [pyruvate dehydrogenase (acetyl-transferring)] -> H+ + adp c10h12n5o10p2 + [pyruvate dehydrogenase (acetyl-transferring)] phosphate in the cytosol. ATP:[Pyruvate Dehydrogenase (Lipoamide)] Phosphotransferase, encoded by Pdk4 or Pdk2 or Pdk3 or Pdk1.
- atp c10h12n5o13p3 + protein -> adp c10h12n5o10p2 + phosphoprotein in the cytosol. Non-Specific Serine/Threonine Protein Kinase, encoded by Camkk1 or Prkar2b or Map3k14 or Map3k9 or Cdkl3 or Mark4 or Cdkl5 or Camk1g or Dyrk4 or Map4k3 or Clk1 or Prkch or Vrk2 or Map2k3 or Dapk2 or Trio or Mapk9 or Eif2ak2 or Cdk14 or Camk2b or Riok2 or Cdk17 or Wnk1 or Hipk2 or Pkn2 or Map2k4 or Slk or Prkcq or Cdk13 or LOC100756860 or Rock1 or Mast4 or Mapk6 or Tesk2 or Csnk2a2 or Map4k4 or LOC100773612 or Myo3b or Prkaca or Rps6ka6 or Speg or Mark2 or Stk10 or Map3k13 or Nuak1 or Mark3 or Map2k7 or Pak3 or Araf or Mok or Stk17b or Ulk2 or Map3k4 or Mast2 or Eif2ak1 or Nlk or Aurka or Mapkapk5 or Irak3 or Map3k20 or Trpm7 or Map3k1 or LOC100757928 or Srpk1 or Cdc7 or Mast3 or Mknk2 or Mapk1 or Cdkl1 or Vrk1 or Rps6ka5 or Sgk2 or Stk4 or Csnk2a1 or Pak5 or Riok3 or Pim2 or Cdk16 or Stk24 or Mapk3 or Sgk3 or Ripk2 or Ikbkb or Stk3 or Map4k1 or Dmpk or Vrk3 or Aurkc or Dyrk1b or Akt2 or Prkd2 or Mast1 or Cdk6 or Prkag2 or Limk1 or Tgfbr1 or Tesk1 or Mapk8 or Bmpr1a or Map3k8 or Prkar1a or LOC100771767 or LOC100754361 or Hipk3 or Camkk2 or Mak or Mapk14 or Stk38 or Cilk1 or Prpf4b or Ttk or Cert1 or Clk4 or Csnk1a1 or Prkar2a or Mapkapk3 or Acvr2b or Nek4 or Acvr1 or Stk16 or Pask or Stk25 or Prkd3 or Aak1 or Mark1 or Akt3 or Cdk18 or Nek2 or Rps6ka1 or Stk11 or Sgk1 or Trpm6 or Nek6 or Nek9 or Mastl or Acvr2a or Cit or Pkn1 or Cdk2 or Acvr1c or Riok1 or Gtf2f1 or Stk35 or Wnk4 or Prkcg or Map2k2 or Dyrk2 or Pkmyt1 or Eif2ak4 or Ripk3 or Prkcsh or Stk33 or Pak4 or Map3k10 or Pnck or Lats1 or Prkab2 or Raf1 or Prkaa1 or Cdk8 or Dstyk or Dclk1 or Csnk1g2 or Cdk7 or Irak2 or Camk1 or Rock2 or Ern2 or Stk26 or Taok3 or Srpk2 or Map3k7 or Amhr2 or Acvr1b or Nek3 or Rps6kc1 or Cdk9 or Prpf4 or Ripk1 or Nek1 or Map2k5 or LOC100758984 or Cdk15 or LOC100774629 or Cdkl2 or Acvrl1 or Map3k12 or Tssk4 or Pdpk1 or Mink1 or Csnk1d or Mapk4 or Hunk or Akt1 or Plk4 or Map3k6 or Prkacb or Ikbke or Dyrk3 or Map3k21 or Cdc42bpa or Plk2 or Mylk4 or Tlk2 or Cask or Taf1 or Camk2g or Pak1 or LOC100754226 or Chek1 or Taok2 or Lats2 or Csnk1g3 or Nek7 or Uhmk1 or Camk4 or Stk32b or Prkca or Lrrk1 or Tnik or Cdk19 or Cdk20 or Mapk13 or LOC100754771 or Smg1 or Dyrk1a or Braf or Pink1 or Pskh1 or LOC100757073 or LOC100757365 or Pkn3 or Taok1 or Sik3 or Nek8 or Rps6ka4 or Prkaa2 or Tssk3 or Mapkapk2 or Hipk1 or Stk36 or Tgfbr2 or Nuak2 or Prkci or Snrk or Prkcd or Cdk5 or Fastk or Wnk2 or Melk or Stk32c or Ilk or Wee1 or Mapk7 or Prkcb or Plk1 or Cdk12 or Dapk3 or Ulk4 or Map4k2 or Pbk or Mlkl or Stk32a or Bub1 or Map3k2 or Sik2 or Cdk1 or Dclk2 or Prkce or Cdc42bpg or Eif2ak3 or Mos or Map3k11 or Plk3 or Brsk2 or Atr or Rps6kb2 or Clk2 or Ulk1 or Rps6ka3 or Ern1 or Gak or Aurkb or Clk3 or Pak2 or Map3k15 or Mapk15 or Aatk or Limk2 or Camk1d or Ripk4 or LOC100770091 or Chek2 or Prkx or Irak1 or Prkd1 or Srpk3 or Cdk10 or Mapk11 or Bcr or Mapk12 or Prkar1b or Sbk1 or Stk31 or Pik3r4 or Wnk3 or Dapk1 or Nek5 or Map3k5 or Irak4 or Pim3 or Tlk1 or Stk39 or Cdc42bpb or Map3k3 or Bmpr2 or Stk19 or Csnk2b or Cdkl4 or Tssk2 or Stk38l or Tssk1b or Chuk or LOC100766643 or Wee2 or LOC100773089 or Cdk3.
- h2o + phosphoprotein -> phosphate + protein in the cytosol. Phosphoprotein Phosphohydrolase, encoded by LOC100761879 or Phlpp2 or Ctdp1 or Ppp2r3a or Ppp2r2c or LOC100760949 or Dusp12 or Phlpp1 or Ssh1 or Ppef1 or Ppm1f or Cdkn3 or Ppm1a or Ppp2cb or Ppp3cb or Ptpmt1 or Dusp16 or Epm2a or Dusp22 or Ppm1g or Ppp6c or Ppp1r3c or Dusp1 or Dusp4 or Ppp3cc or Rpap2 or Styxl1 or Dusp9 or Ppp1r1b or Ilkap or Dusp26 or Ppp1r1a or Ppp2r1b or Ppm1b or Dusp5 or LOC100752571 or Dusp6 or Ssh2 or Dusp10 or Dusp11 or Ctdsp1 or Ctdspl or Dusp15 or Ppp4c or Ppp1r3a or Ppp2r2b or Dusp2 or Dusp23 or Dusp14 or Dusp19 or Ppm1k or Dusp7 or Ppm1m or Ublcp1 or Dusp18 or Ppm1d or Ppp1ca or Ssh3 or Ppm1e or Ctdsp2 or Ppp1r2 or Dusp8 or Dusp28 or Dusp29 or LOC100755361 or Styxl2 or Ppp1cb or Ppp3r1 or Ppp2r2a or Pgam5.
- NADH + 2 ferricytochrome b5 -> H+ + NAD+ + 2 ferrocytochrome b5 in the cytosol. NADH:Ferricytochrome-B5 Oxidoreductase, encoded by LOC100773531 or LOC100752211 or LOC100765093.
- 2 H+ + o2 + stearoyl-coa (n-c18:0coa) + 2 ferrocytochrome b5 -> 2 h2o + octadecenoyl-coa (n-c18:1coa) + 2 ferricytochrome b5 in the cytosol. Steroyl Coenzyme A, Hydrogen-Donor:Oxygen Oxidoreductase Polyunsaturated Fatty Acid Biosynthesis, encoded by LOC100750890 or Scd5.
- chsterol c + palmitoyl-coa (n-c16:0coa) -> CoA + cholesterol-ester-palm in the endoplasmic reticulum. EC:2.3.1.26, encoded by Soat1 or Soat2.
- h2o + cholesterol-ester-palm -> H+ + chsterol c + hexadecanoate (n-c16:0) in the endoplasmic reticulum. EC:3.1.1.13, encoded by Lipa or Cel.
- chsterol c + trans-hexadec-2-enoyl-coa -> CoA + cholesterol-ester-palmn in the endoplasmic reticulum. EC:2.3.1.26, encoded by Soat1 or Soat2.
- h2o + cholesterol-ester-palmn -> H+ + chsterol c + hexadecenoate (n-c16:1) in the endoplasmic reticulum. EC:3.1.1.13, encoded by Lipa or Cel or Soat1 or Soat2.
- chsterol c + stearoyl-coa (n-c18:0coa) -> CoA + cholest-5-en-3beta-yl octadecanoate in the endoplasmic reticulum. Sterol O-Acyltransferase, encoded by Soat1 or Soat2.
- h2o + cholest-5-en-3beta-yl octadecanoate -> H+ + chsterol c + octadecanoate (n-c18:0) in the endoplasmic reticulum. Sterol Esterase, encoded by Lipa or Cel.
- chsterol c + octadecenoyl-coa (n-c18:1coa) -> CoA + cholesterol-ester-ol in the endoplasmic reticulum. EC:2.3.1.26, encoded by Soat1 or Soat2.
- h2o + cholesterol-ester-ol -> H+ + chsterol c + octadecenoate (n-c18:1) in the endoplasmic reticulum. EC:3.1.1.13, encoded by Soat1 or Soat2 or Lipa or Cel.
- chsterol c + linoleic coenzyme a -> CoA + Cholesteryl linoleate in the endoplasmic reticulum. EC:2.3.1.26, encoded by Soat1 or Soat2.
- h2o + Cholesteryl linoleate -> H+ + chsterol c + Linoleic Acid in the endoplasmic reticulum. EC:3.1.1.13, encoded by Soat1 or Soat2 or Lipa or Cel.
- chsterol c + gamma-linolenoyl-coa -> CoA + cholesterol-ester-ala in the endoplasmic reticulum. EC:2.3.1.26, encoded by Soat1 or Soat2.
- h2o + cholesterol-ester-ala -> H+ + chsterol c + alpha-linolenic acid, c18:3, n-3 in the endoplasmic reticulum. EC:3.1.1.13, encoded by Soat1 or Soat2 or Lipa or Cel.
- chsterol c + gamma-linolenoyl-coa -> CoA + cholesterol-ester-gla in the endoplasmic reticulum. EC:2.3.1.26, encoded by Soat1 or Soat2.
- h2o + cholesterol-ester-gla -> H+ + chsterol c + gamma-linolenic acid in the endoplasmic reticulum. EC:3.1.1.13, encoded by Soat1 or Soat2 or Lipa or Cel.
- chsterol c + c20:4-coa -> CoA + cholesteryl arachidonate, cholesterol-ester (20:4, delta 5,8,11,14) in the endoplasmic reticulum. EC:2.3.1.26, encoded by Soat1 or Soat2.
- h2o + cholesteryl arachidonate, cholesterol-ester (20:4, delta 5,8,11,14) -> H+ + chsterol c + arachidonic acid in the endoplasmic reticulum. EC:3.1.1.13, encoded by Soat1 or Soat2 or Lipa or Cel.
- chsterol c + 9-octadecenoyl-coa; cis-9-octadecenoyl-coa -> CoA + cholesterol-ester-ol in the endoplasmic reticulum. EC:2.3.1.26, encoded by Soat1 or Soat2.
- h2o + dadp c10h12n5o9p2 + oxidized thioredoxin -> adp c10h12n5o10p2 + reduced thioredoxin in the mitochondrion. 2-Deoxyuridine 5-Diphosphate:Oxidized-Thioredoxin 2-Oxidoreductase, encoded by Rrm2b and Rrm1 and Rrm2.
- NADP+ + reduced thioredoxin -> H+ + NADPH + oxidized thioredoxin in the mitochondrion. NADPH:Oxidized-Thioredoxin Oxidoreductase, encoded by Txnrd2 or Txnrd1.
- h2o + n-acetyl-7-o-acetylneuraminate -> 2 H+ + acetate + n-acetylneuraminate in the cytosol. N-Acyl-O-Acetylneuraminate O-Acetylesterase, encoded by Siae.
- H+ + acetyl-coa + n-acetylneuraminate -> CoA + n-acetyl-7-o-acetylneuraminate in the cytosol. sialate O-acetyltransferase, encoded by Casd1.

Subsystem: UNASSIGNED